Cardiolipin Biosynthesis CL(16:1(9Z)/18:2(9Z,12Z)/16:1(9Z)/20:4(5Z,8Z,11Z,14Z)) (SMP0077933, PW078949)

Organism: Bos taurus
Category: Metabolic

Reactions and transport
1. NADH + Dihydroxyacetone phosphate + Hydrogen Ion => NAD + Glycerol 3-phosphate; catalyst: Glycerol-3-phosphate dehydrogenase [NAD(+)], cytoplasmic (GPD1)
2. Palmitoleyl-CoA + Glycerol 3-phosphate => Coenzyme A + LPA(16:1(9Z)/0:0); catalyst: Dihydroxyacetone phosphate acyltransferase (GNPAT)
3. Linoleoyl-CoA + LPA(16:1(9Z)/0:0) => Coenzyme A + PA(16:1(9Z)/18:2(9Z,12Z)); catalyst: 1-acyl-sn-glycerol-3-phosphate acyltransferase delta (AGPAT4)
4. Transport: PA(16:1(9Z)/18:2(9Z,12Z)) [Mitochondrial Outer Membrane] => PA(16:1(9Z)/18:2(9Z,12Z)) [Mitochondrial Inner Membrane]
5. PA(16:1(9Z)/18:2(9Z,12Z)) + Cytidine triphosphate => Pyrophosphate + CDP-DG(16:1(9Z)/18:2(9Z,12Z)); catalyst: Phosphatidate cytidylyltransferase 2 (CDS2); EC 2.7.7.41
6. CDP-DG(16:1(9Z)/18:2(9Z,12Z)) + Glycerol 3-phosphate => Cytidine monophosphate + PGP(16:1(9Z)/18:2(9Z,12Z)); catalyst: CDP-diacylglycerol--glycerol-3-phosphate 3-phosphatidyltransferase, mitochondrial (PGS1); EC 2.7.8.5
7. Water + PGP(16:1(9Z)/18:2(9Z,12Z)) => PG(16:1(9Z)/18:2(9Z,12Z)) + Phosphate; catalyst: Protein tyrosine phosphatase, mitochondrial 1 (PTPMT1)
8. PG(16:1(9Z)/18:2(9Z,12Z)) + CDP-DG(16:1(9Z)/20:4(5Z,8Z,11Z,14Z)) => Cytidine monophosphate + CL(16:1(9Z)/18:2(9Z,12Z)/16:1(9Z)/20:4(5Z,8Z,11Z,14Z)); catalyst: CRLS1 protein (CRLS1)

Linked pathways
Glycolysis via Dihydroxyacetone phosphate

Proteins
Glycerol-3-phosphate dehydrogenase [NAD(+)], cytoplasmic (GPD1, Q5EA88); Phosphatidate cytidylyltransferase 2 (CDS2, A0JNC1); Dihydroxyacetone phosphate acyltransferase (GNPAT, A4IF87); CDP-diacylglycerol--glycerol-3-phosphate 3-phosphatidyltransferase, mitochondrial (PGS1, Q2KJ28); CRLS1 protein (CRLS1, A5PJS7); Protein tyrosine phosphatase, mitochondrial 1 (PTPMT1, Q2NKZ7); 1-acyl-sn-glycerol-3-phosphate acyltransferase delta (AGPAT4, Q5E9R2)

Metabolites
CDP-DG(16:1(9Z)/18:2(9Z,12Z)); CDP-DG(16:1(9Z)/20:4(5Z,8Z,11Z,14Z)); CL(16:1(9Z)/18:2(9Z,12Z)/16:1(9Z)/20:4(5Z,8Z,11Z,14Z)); Coenzyme A; Cytidine monophosphate; Cytidine triphosphate; Dihydroxyacetone phosphate; Glycerol 3-phosphate; Hydrogen Ion; LPA(16:1(9Z)/0:0); Linoleoyl-CoA; NAD; NADH; PA(16:1(9Z)/18:2(9Z,12Z)); PG(16:1(9Z)/18:2(9Z,12Z)); PGP(16:1(9Z)/18:2(9Z,12Z)); Palmitoleyl-CoA; Phosphate; Pyrophosphate; Water

Summary
Cardiolipin (CL) is an important component of the inner mitochondrial membrane where it constitutes about 20% of the total lipid composition. It is essential for the optimal function of numerous enzymes that are involved in mitochondrial energy metabolism. (Wikipedia) Cardiolipin biosynthesis occurs mainly in the mitochondria, but there also exists an alternative synthesis route for CDP-diacylglycerol that takes place in the endoplasmic reticulum. This second route may supplement this pathway. All membrane-localized enzymes are coloured dark green in the image. First, dihydroxyacetone phosphate (or glycerone phosphate) from glycolysis is used by the cytosolic enzyme glycerol-3-phosphate dehydrogenase [NAD(+)] to synthesize sn-glycerol 3-phosphate. Second, the mitochondrial outer membrane enzyme glycerol-3-phosphate acyltransferase esterifies an acyl-group to the sn-1 position of sn-glycerol 3-phosphate to form 1-acyl-sn-glycerol 3-phosphate (lysophosphatidic acid or LPA). Third, the enzyme 1-acyl-sn-glycerol-3-phosphate acyltransferase converts LPA into phosphatidic acid (PA or 1,2-diacyl-sn-glycerol 3-phosphate) by esterifying an acyl-group to the sn-2 position of the glycerol backbone. PA is then transferred to the inner mitochondrial membrane to continue cardiolipin synthesis. Fourth, magnesium-dependent phosphatidate cytidylyltransferase catalyzes the conversion of PA into CDP-diacylglycerol. Fifth, CDP-diacylglycerol--glycerol-3-phosphate 3-phosphatidyltransferase synthesizes phosphatidylglycerophosphate (PGP). Sixth, phosphatidylglycerophosphatase and protein-tyrosine phosphatase dephosphorylates PGP to form phosphatidylglycerol (PG). Last, cardiolipin synthase catalyzes the synthesis of cardiolipin by transferring a phosphatidyl group from a second CDP-diacylglycerol to PG. It requires a divalent metal cation cofactor.